bin27.mdl (vicru93/Community-scale-metabolic-modelling-in-AD): One carbon pool by folate
Organism: an organism or community that the file does not name
9 reactions and 15 genes.
The model file names no subsystems; reactions are grouped by the subsystem or pathway that their identifiers have in BiGG, VMH, KEGG or MetaCyc, so a group may be only a fragment of its pathway.

1. 5-methyltetrahydrofolate:NADP+ oxidoreductase (rxn00910_c0), EC 1.5.1.20
   NADP + 5-Methyltetrahydrofolate ⇌ NADPH + H+ + 5-10-Methylenetetrahydrofolate  (cytosol)
   Genes: bin27.fa_assembly.RAST.CDS.1193 and bin27.fa_assembly.RAST.CDS.1193_mRNA

2. 5,10-methylenetetrahydrofolate:NADP+ oxidoreductase (rxn00907_c0), EC 1.5.1.5
   NADP + 5-10-Methylenetetrahydrofolate ⇌ NADPH + 5-10-Methenyltetrahydrofolate  (cytosol)
   Genes: bin27.fa_assembly.RAST.CDS.639

3. 5,10-Methenyltetrahydrofolate 5-hydrolase(decyclizing) (rxn01211_c0), EC 3.5.4.9
   H2O + 5-10-Methenyltetrahydrofolate ⇌ H+ + 10-Formyltetrahydrofolate  (cytosol)
   Genes: bin27.fa_assembly.RAST.CDS.639

4. rxn03005 (rxn03005_c0), EC 2.1.2.2
   2 H+ + Tetrahydrofolate + N-Formyl-GAR ⇌ H2O + 5-10-Methenyltetrahydrofolate + GAR  (cytosol)
   Genes: bin27.fa_assembly.RAST.CDS.895_mRNA and bin27.fa_assembly.RAST.CDS.895

5. S-Aminomethyldihydrolipoylprotein:(6S)-tetrahydrofolate aminomethyltransferase (ammonia-forming) (rxn01652_c0), EC 2.1.2.10
   H2O + 5-10-Methenyltetrahydrofolate ⇌ H+ + 5-Formyltetrahydrofolate  (cytosol)
   Genes: bin27.fa_assembly.RAST.CDS.1352_mRNA and bin27.fa_assembly.RAST.CDS.1352 and bin27.fa_assembly.RAST.CDS.551_mRNA and bin27.fa_assembly.RAST.CDS.551

6. 5-methyltetrahydrofolate:NAD+ oxidoreductase (rxn04954_c0), EC 1.5.1.20
   NAD + 5-Methyltetrahydrofolate ⇌ NADH + H+ + 5-10-Methylenetetrahydrofolate  (cytosol)
   Genes: bin27.fa_assembly.RAST.CDS.1193 and bin27.fa_assembly.RAST.CDS.1193_mRNA

7. Formate:tetrahydrofolate ligase (ADP-forming) (rxn00690_c0), EC 6.3.4.3
   ATP + Formate + Tetrahydrofolate → ADP + Phosphate + 10-Formyltetrahydrofolate  (cytosol)
   Genes: bin27.fa_assembly.RAST.CDS.683 and bin27.fa_assembly.RAST.CDS.1742_mRNA and bin27.fa_assembly.RAST.CDS.1742 and bin27.fa_assembly.RAST.CDS.683_mRNA

8. 5,6,7,8-Tetrahydrofolate:NADP+ oxidoreductase (rxn00686_c0), EC 1.5.1.3
   NADP + Tetrahydrofolate ⇌ NADPH + H+ + Dihydrofolate  (cytosol)
   Genes: bin27.fa_assembly.RAST.CDS.46 and bin27.fa_assembly.RAST.CDS.46_mRNA

9. Dihydrofolate:NADP+ oxidoreductase (rxn01602_c0), EC 1.5.1.3
   NADP + Dihydrofolate ⇌ NADPH + H+ + Folate  (cytosol)
   Genes: bin27.fa_assembly.RAST.CDS.46 and bin27.fa_assembly.RAST.CDS.46_mRNA

Genes: bin27.fa_assembly.RAST.CDS.1193, bin27.fa_assembly.RAST.CDS.1193_mRNA, bin27.fa_assembly.RAST.CDS.639, bin27.fa_assembly.RAST.CDS.683, bin27.fa_assembly.RAST.CDS.1742_mRNA, bin27.fa_assembly.RAST.CDS.1742, bin27.fa_assembly.RAST.CDS.683_mRNA, bin27.fa_assembly.RAST.CDS.895_mRNA, bin27.fa_assembly.RAST.CDS.895, bin27.fa_assembly.RAST.CDS.1352_mRNA, bin27.fa_assembly.RAST.CDS.1352, bin27.fa_assembly.RAST.CDS.551_mRNA, bin27.fa_assembly.RAST.CDS.551, bin27.fa_assembly.RAST.CDS.46, bin27.fa_assembly.RAST.CDS.46_mRNA